Glutamate Metabolism in Thermotoga maritima MSB8
Subsystem of Result_T_maritima_iTZ479 (ankueken/SCC), a genome-scale metabolic model of Thermotoga maritima MSB8. It holds 6 reactions and 7 genes.

1. aspartate transaminase (ASPTA), EC 2.6.1.1
   2-Oxoglutarate + L-Aspartate -> L-Glutamate + Oxaloacetate  (cytosol)
   Genes: TM_1698 or TM_1255

2. aspartate transaminase (ASPTA_rev), EC 2.6.1.1
   L-Glutamate + Oxaloacetate -> 2-Oxoglutarate + L-Aspartate  (cytosol)
   Genes: TM_1698 or TM_1255

3. glutamate dehydrogenase (NAD) (GLUDx_rev)
   2-Oxoglutarate + H+ + NADH + Ammonium -> L-Glutamate + H2O + NAD+  (cytosol)
   Genes: TM_1015

4. glutamine synthetase (GLNS), EC 6.3.1.2
   ATP + L-Glutamate + Ammonium -> ADP + L-Glutamine + H+ + Phosphate  (cytosol)
   Genes: TM_0943

5. glutamate synthase (NADPH) (GLUSy), EC 1.4.1.13
   2-Oxoglutarate + L-Glutamine + H+ + NADPH -> 2 L-Glutamate + NADP+  (cytosol)
   Genes: TM_0397 and (TM_1217 or TM_1640)

6. glutamate dehydrogenase (NAD) (GLUDx)
   L-Glutamate + H2O + NAD+ -> 2-Oxoglutarate + H+ + NADH + Ammonium  (cytosol)
   Genes: TM_1015